# De Novo Triacylglycerol Biosynthesis TG(20:1(11Z)/22:0/18:4(6Z,9Z,12Z,15Z)) (SMP0022656, PW023531)

Organism: Homo sapiens
Category: Metabolic

## Description
A triglyceride (TG, triacylglycerol, TAG, or triacylglyceride) is an ester derived from glycerol and three fatty acids. Triglycerides are the main constituents of body fat in humans and other animals, as well as vegetable fat. They are also present in the blood to enable the bidirectional transference of adipose fat and blood glucose from the liver, and are a major component of human skin oils. (Wikipedia) De novo biosynthesis of triglycerides is also known as the phosphatidic acid pathway, and it is mainly associated with the liver and adipose tissue. All membrane-localized enzymes are coloured dark green in the image. First, dihydroxyacetone phosphate (or glycerone phosphate) from glycolysis is used by the cytosolic enzyme glycerol-3-phosphate dehydrogenase [NAD(+)] to synthesize sn-glycerol 3-phosphate. Second, the mitochondrial outer membrane enzyme glycerol-3-phosphate acyltransferase esterifies an acyl-group to the sn-1 position of sn-glycerol 3-phosphate to form 1-acyl-sn-glycerol 3-phosphate (lysophosphatidic acid or LPA). The next three steps are localized to the endoplasmic reticulum membrane. The enzyme 1-acyl-sn-glycerol-3-phosphate acyltransferase converts LPA into phosphatidic acid (1,2-diacyl-sn-glycerol 3-phosphate) by esterifying an acyl-group to the sn-2 position of the glycerol backbone. Next, magnesium-dependent phosphatidate phosphatase catalyzes the conversion of phosphatidic acid into diacylglycerol. Last, the enzyme diacylglycerol O-acyltransferase synthesizes triacylglycerol from diacylglycerol and a fatty acyl-CoA.

## Reactions
1. NADH + Dihydroxyacetone phosphate + Hydrogen Ion => NAD + Glycerol 3-phosphate; enzyme: Glycerol-3-phosphate dehydrogenase [NAD(+)], cytoplasmic (GPD1)
2. Gondoyl-CoA + Glycerol 3-phosphate => Coenzyme A + LPA(20:1(11Z)/0:0); enzyme: Glycerol-3-phosphate acyltransferase 1, mitochondrial (GPAM)
3. LPA(20:1(11Z)/0:0) + Docosanoyl-CoA => Coenzyme A + PA(20:1(11Z)/22:0); enzyme: 1-acyl-sn-glycerol-3-phosphate acyltransferase alpha (AGPAT1)
4. Water + PA(20:1(11Z)/22:0) => DG(20:1(11Z)/22:0/0:0) + Phosphate; enzyme: Phosphatidate phosphatase LPIN1 (LPIN1)
5. DG(20:1(11Z)/22:0/0:0) + Stearidonoyl-CoA => Coenzyme A + TG(20:1(11Z)/22:0/18:4(6Z,9Z,12Z,15Z)); enzyme: Diacylglycerol O-acyltransferase 1 (DGAT1)

## Linked pathways
Glycolysis via Dihydroxyacetone phosphate

## Proteins
Glycerol-3-phosphate acyltransferase 1, mitochondrial (GPAM, Q9HCL2); Glycerol-3-phosphate dehydrogenase [NAD(+)], cytoplasmic (GPD1, P21695); 1-acyl-sn-glycerol-3-phosphate acyltransferase alpha (AGPAT1, Q99943); Diacylglycerol O-acyltransferase 1 (DGAT1, O75907); Phosphatidate phosphatase LPIN1 (LPIN1, Q14693)

## Metabolites
Coenzyme A; DG(20:1(11Z)/22:0/0:0); Dihydroxyacetone phosphate; Docosanoyl-CoA; Glycerol 3-phosphate; Gondoyl-CoA; Hydrogen Ion; LPA(20:1(11Z)/0:0); NAD; NADH; PA(20:1(11Z)/22:0); Phosphate; Stearidonoyl-CoA; TG(20:1(11Z)/22:0/18:4(6Z,9Z,12Z,15Z)); Water

## References
PMID 18238778, PMID 21873652, PMID 16214399, PMID 8944226, PMID 24549054, PMID 7772607, PMID 14702039, PMID 17974005